Pathway: Ribosome - Porphyrobacter sp. ULC335
KEGG pathway poru03010
Organism: Porphyrobacter sp. ULC335 (Prokaryotes > Bacteria > Alphaproteobacteria > Porphyrobacter)
The steps and any description are KEGG's general ones. This genome's genes are matched to them by orthology.
Only part of this genome's gene assignments is listed here.
Class: Genetic Information Processing > Translation

[Genes]
* rplK (KVF90_05800): large subunit ribosomal protein L11 [K02867]
* rplN (KVF90_13535): large subunit ribosomal protein L14 [K02874]
* rplP (KVF90_13550): large subunit ribosomal protein L16 [K02878]
* rplR (KVF90_13505): large subunit ribosomal protein L18 [K02881]
* rplX (KVF90_13530): large subunit ribosomal protein L24 [K02895]
* rpmB (KVF90_03360): large subunit ribosomal protein L28 [K02902]
* rpmG (KVF90_03680): large subunit ribosomal protein L33 [K02913]
* ykgO (KVF90_00180): large subunit ribosomal protein L36 [K02919]
* rpsA (KVF90_13010): small subunit ribosomal protein S1 [K02945]
* rpsL (KVF90_13610): small subunit ribosomal protein S12 [K02950]
* rpsN (KVF90_13520): small subunit ribosomal protein S14 [K02954]
* rpsS (KVF90_13565): small subunit ribosomal protein S19 [K02965]
* rpsF (KVF90_12850): small subunit ribosomal protein S6 [K02990]
* rpsG (KVF90_13605): small subunit ribosomal protein S7 [K02992]
* rpsH (KVF90_13515): small subunit ribosomal protein S8 [K02994]
